Citric Acid Cycle in an organism or community that the file does not name
Subsystem of ecoli_ac (vandanparmar/PartIIIProject), a genome-scale metabolic model of an organism or community that the file does not name. It holds 14 reactions.
The model file names no subsystems; reactions are grouped by the subsystem or pathway that their identifiers have in BiGG, VMH, KEGG or MetaCyc, so a group may be only a fragment of its pathway.

1. Fumarate reductase (FRD3), EC 1.3.99.1
   Fumarate + 2-Demethylmenaquinol 8 -> Succinate + 2-Demethylmenaquinone 8  (cytosol)

2. Succinyl-CoA synthetase (ADP-forming) (SUCOAS), EC 6.2.1.5
   ATP C10H12N5O13P3 + Coenzyme A + Succinate <-> ADP C10H12N5O10P2 + Phosphate + Succinyl-CoA  (cytosol)

3. Fumarase (FUM), EC 4.2.1.2
   H2O + Fumarate <-> mal-L  (cytosol)

4. Malate dehydrogenase (MDH), EC 1.1.1.299, 1.1.1.37
   Nicotinamide adenine dinucleotide + mal-L <-> H+ + Nicotinamide adenine dinucleotide - reduced + Oxaloacetate  (cytosol)

5. Citrate synthase (CS), EC 2.3.3.1, 2.3.3.16, 2.3.3.3
   H2O + Acetyl-CoA + Oxaloacetate -> H+ + Coenzyme A + Citrate  (cytosol)

6. Aconitase (half-reaction A, Citrate hydro-lyase) (ACONTa), EC 4.2.1.3
   Citrate <-> H2O + acon-C  (cytosol)

7. Aconitase (half-reaction B, Isocitrate hydro-lyase) (ACONTb), EC 4.2.1.3
   H2O + acon-C <-> Isocitrate  (cytosol)

8. Isocitrate dehydrogenase (NADP) (ICDHyr), EC 1.1.1.42
   Nicotinamide adenine dinucleotide phosphate + Isocitrate <-> Nicotinamide adenine dinucleotide phosphate - reduced + CO2 + 2-Oxoglutarate  (cytosol)

9. 2-Oxogluterate dehydrogenase (AKGDH), EC 1.2.1.52, 1.2.4.2, 1.8.1.4
   Nicotinamide adenine dinucleotide + Coenzyme A + 2-Oxoglutarate -> Nicotinamide adenine dinucleotide - reduced + CO2 + Succinyl-CoA  (cytosol)

10. Citrate lyase (CITL), EC 4.1.3.6
   Citrate -> Acetate + Oxaloacetate  (cytosol)

11. Malate oxidase (MOX), EC 1.1.5.4
   O2 + mal-L <-> Hydrogen peroxide + Oxaloacetate  (cytosol)

12. Malate dehydrogenase (ubiquinone 8 as acceptor) (MDH2)
   Ubiquinone-8 + mal-L -> Ubiquinol-8 + Oxaloacetate  (cytosol)

13. Malate dehydrogenase (menaquinone 8 as acceptor) (MDH3)
   Menaquinone 8 + mal-L -> Menaquinol 8 + Oxaloacetate  (cytosol)

14. Fumarate reductase (FRD2)
   Fumarate + Menaquinol 8 -> Menaquinone 8 + Succinate  (cytosol)